Transport of unknown mechanism in Pantoea dispersa
Subsystem of Pantoea.dispersa_11_model (LanCong07/maize), a genome-scale metabolic model of Pantoea dispersa. It holds 5 reactions.
The model file names no subsystems; reactions are grouped by the subsystem or pathway that their identifiers have in BiGG, VMH, KEGG or MetaCyc, so a group may be only a fragment of its pathway.

Boundary reactions, extracellular space, both ways: 2-Oxoglutarate; (R)-mevalonate; Succinate; Thiamin.
Boundary reactions, cytosol, leaves the system: Phosphate.